AGORA2 Enterococcus faecalis UAA1180: Arginine and proline metabolism
Organism: Enterococcus faecalis UAA1180
15 reactions and 19 genes.

reaction | equation | compartment | EC | gene rule | PMID
5-deoxyadenosine nuclosidase | 5-Deoxyadenosine + Water => 5-deoxyribose + Adenine | cytosol | - | - | -
Adenosylmethionine Decarboxylase | S-Adenosyl-L-methionine + proton => S-Adenosylmethioninamine + Carbon dioxide | cytosol | 4.1.1.50 | - | -
Agmantine deiminase | agmatinium(2+) + Water => N-Carbamoylputrescine + Ammonium | cytosol | 3.5.3.12 | UA1_RS05475 | -
Arginine deiminase | L-arginine + Water => L-citrulline + Ammonium | cytosol | 3.5.3.6 | UA1_RS17040 | -
Carbamate kinase | ATP + Carbon dioxide + Ammonium <=> ADP + Carbamoyl phosphate + 2 proton | cytosol | 2.7.2.2 | UA1_RS05480 or UA1_RS12955 or UA1_RS03980 or UA1_RS17050 | -
L-Erythro-4-Hydroxyglutamate:2-Oxoglutarate Aminotransferase | 2-Oxoglutarate + erythro-4-hydroxy-L-glutamate(1-) => 4-hydroxy-2-oxoglutarate(2-) + L-glutamate | cytosol | 2.6.1.1 | UA1_RS12160 or UA1_RS06145 or UA1_RS17095 | -
2-dehydro-3-deoxy-phosphogluconate aldolase | 4-hydroxy-2-oxoglutarate(2-) <=> glyoxylate + Pyruvate | cytosol | 4.1.2.14 | (UA1_RS04155 or UA1_RS15635) and (UA1_RS15635 or UA1_RS04155) | -
glutamate 5-kinase | ATP + L-glutamate => ADP + L-Glutamate 5-phosphate | cytosol | 2.7.2.11 | 1158552.3.2727.peg | -
Glutamate-5-semialdehyde dehydrogenase, reversible | L-Glutamate 5-phosphate + proton + Nicotinamide adenine dinucleotide phosphate - reduced <=> L-Glutamate 5-semialdehyde + Nicotinamide adenine dinucleotide phosphate + hydrogenphosphate | cytosol | 1.2.1.41 | 1158552.3.2726.peg | -
ornithine transacetylase | N(2)-acetyl-L-ornithine + L-glutamate <=> N-acetyl-L-glutamate(2-) + Ornithine | cytosol | 2.3.1.35 | 1158552.3.1977_17.peg or 1158552.3.2547_17.peg | -
ornithine cyclodeaminase | Ornithine => Ammonium + L-proline | cytosol | 4.3.1.12 | 1158552.3.2799.peg | -
L-ProlineNADP+ 5-oxidoreductase | Nicotinamide adenine dinucleotide phosphate + L-proline <=> 1-Pyrroline-5-carboxylate + 2 proton + Nicotinamide adenine dinucleotide phosphate - reduced | cytosol | 1.5.1.2 | UA1_RS06485 or UA1_RS12410 | -
L-ProlineNAD+ 5-Oxidoreductase | Nicotinamide adenine dinucleotide + L-proline => 1-Pyrroline-5-carboxylate + 2 proton + Nicotinamide adenine dinucleotide - reduced | cytosol | 1.5.1.2, 1.5.99.8 | UA1_RS06485 or UA1_RS12410 | -
ornithine transaminase | 2-Oxoglutarate + Ornithine => L-Glutamate 5-semialdehyde + L-glutamate | cytosol | 2.6.1.13 | - | -
methylthioadenosine nucleosidase | 5-Methylthioadenosine + Water => 5-Methylthio-D-ribose + Adenine | cytosol | 3.2.2.16 | UA1_RS13525 and UA1_RS13525 | -